One subsystem of M13_S155.asm1 (Gibbons-Lab/2023_cdiff_venturelli), a genome-scale metabolic model of an organism or community that the file does not name: 23 reactions and 24 genes.
The model file names no subsystems; reactions are grouped by the subsystem or pathway that their identifiers have in BiGG, VMH, KEGG or MetaCyc, so a group may be only a fragment of its pathway.

1. Adenylosuccinate synthase, EC 6.3.4.4
   L-Aspartate + GTP + IMP -> N6-(1,2-Dicarboxyethyl)-AMP + GDP + 2 H+ + Phosphate  (cytosol)
   Genes: M13_S155_k141_93_44

2. Adenylsuccinate lyase, EC 4.3.2.2
   N6-(1,2-Dicarboxyethyl)-AMP <-> AMP + Fumarate  (cytosol)
   Genes: M13_S155_k141_105_173

3. Adenylosuccinate lyase, EC 4.3.2.2
   (S)-2-[5-Amino-1-(5-phospho-D-ribosyl)imidazole-4-carboxamido]succinate <-> 5-Amino-1-(5-Phospho-D-ribosyl)imidazole-4-carboxamide + Fumarate  (cytosol)
   Genes: M13_S155_k141_105_173

4. Phosphoribosylaminoimidazolecarboxamide formyltransferase, EC 2.1.2.3
   10-Formyltetrahydrofolate + 5-Amino-1-(5-Phospho-D-ribosyl)imidazole-4-carboxamide <-> 5-Formamido-1-(5-phospho-D-ribosyl)imidazole-4-carboxamide + 5,6,7,8-Tetrahydrofolate  (cytosol)
   Genes: M13_S155_k141_50_34

5. IMP cyclohydrolase, EC 2.1.2.3, 3.5.4.10
   H2O + IMP <-> 5-Formamido-1-(5-phospho-D-ribosyl)imidazole-4-carboxamide  (cytosol)
   Genes: M13_S155_k141_13_196

6. Phosphoribosylglycinamide formyltransferase, EC 2.1.2.2
   10-Formyltetrahydrofolate + N1-(5-Phospho-D-ribosyl)glycinamide <-> N2-Formyl-N1-(5-phospho-D-ribosyl)glycinamide + H+ + 5,6,7,8-Tetrahydrofolate  (cytosol)
   Genes: M13_S155_k141_13_195

7. Phosphoribosylformylglycinamidine synthase, EC 6.3.5.3
   ATP + N2-Formyl-N1-(5-phospho-D-ribosyl)glycinamide + L-Glutamine + H2O -> ADP + 2-(Formamido)-N1-(5-phospho-D-ribosyl)acetamidine + L-Glutamate + 2 H+ + Phosphate  (cytosol)
   Genes: M13_S155_k141_13_198

8. Phosphoribosylaminoimidazole synthase, EC 6.3.3.1
   ATP + 2-(Formamido)-N1-(5-phospho-D-ribosyl)acetamidine -> ADP + 5-amino-1-(5-phospho-D-ribosyl)imidazole + H+ + Phosphate  (cytosol)
   Genes: M13_S155_k141_13_194

9. Phosphoribosylaminoimidazole carboxylase, EC 6.3.4.18
   5-amino-1-(5-phospho-D-ribosyl)imidazole + ATP + Bicarbonate -> 5-phosphoribosyl-5-carboxyaminoimidazole + ADP + H+ + Phosphate  (cytosol)
   Genes: M13_S155_k141_13_88

10. Phosphoribosylaminoimidazole carboxylase (mutase rxn), EC 5.4.99.18
   5-amino-1-(5-phospho-D-ribosyl)imidazole-4-carboxylate <-> 5-phosphoribosyl-5-carboxyaminoimidazole  (cytosol)
   Genes: M13_S155_k141_13_88

11. Aspartate carbamoyltransferase, EC 2.1.3.2
   L-Aspartate + Carbamoyl phosphate -> N-Carbamoyl-L-aspartate + H+ + Phosphate  (cytosol)
   Genes: M13_S155_k141_40_3

12. Dihydroorotase, EC 3.5.2.3
   (S)-Dihydroorotate + H2O <-> N-Carbamoyl-L-aspartate + H+  (cytosol)
   Genes: M13_S155_k141_93_56 or M13_S155_k141_97_29

13. Dihydoorotic acid dehydrogenase (quinone8)
   (S)-Dihydroorotate + Ubiquinone-8 -> Orotate + Ubiquinol-8  (cytosol)
   Genes: (M13_S155_k141_103_8 and M13_S155_k141_13_78) or (M13_S155_k141_13_78 and M13_S155_k141_13_79) or (M13_S155_k141_13_78 and M13_S155_k141_31_126)

14. Orotate phosphoribosyltransferase, EC 2.4.2.10
   Orotidine 5'-phosphate + Diphosphate <-> Orotate + 5-Phospho-alpha-D-ribose 1-diphosphate  (cytosol)
   Genes: M13_S155_k141_13_80

15. Glutamine phosphoribosyldiphosphate amidotransferase, EC 2.4.2.14
   L-Glutamine + H2O + 5-Phospho-alpha-D-ribose 1-diphosphate -> L-Glutamate + Diphosphate + 5-Phospho-beta-D-ribosylamine  (cytosol)
   Genes: M13_S155_k141_13_193

16. Phosphoribosylglycinamide synthase, EC 6.3.4.13
   ATP + Glycine + 5-Phospho-beta-D-ribosylamine <-> ADP + N1-(5-Phospho-D-ribosyl)glycinamide + H+ + Phosphate  (cytosol)
   Genes: M13_S155_k141_13_197

17. GAR transformylase-T, EC 2.1.2.-
   ATP + Formate + N1-(5-Phospho-D-ribosyl)glycinamide -> ADP + N2-Formyl-N1-(5-phospho-D-ribosyl)glycinamide + H+ + Phosphate  (cytosol)
   Genes: M13_S155_k141_13_195

18. IMP dehydrogenase, EC 1.1.1.205
   H2O + IMP + Nicotinamide adenine dinucleotide -> H+ + Nicotinamide adenine dinucleotide - reduced + Xanthosine 5'-phosphate  (cytosol)
   Genes: M13_S155_k141_134_227

19. GMP synthase, EC 6.3.5.2
   ATP + Ammonium + Xanthosine 5'-phosphate -> AMP + GMP + 2 H+ + Diphosphate  (cytosol)
   Genes: M13_S155_k141_13_91

20. GMP synthase, EC 6.3.5.2
   ATP + L-Glutamine + H2O + Xanthosine 5'-phosphate -> AMP + L-Glutamate + GMP + 2 H+ + Diphosphate  (cytosol)
   Genes: M13_S155_k141_13_91

21. Orotidine-5'-phosphate decarboxylase, EC 4.1.1.23
   H+ + Orotidine 5'-phosphate -> CO2 + UMP  (cytosol)
   Genes: M13_S155_k141_93_108

22. Phosphoribosylaminoimidazolesuccinocarboxamide synthase, EC 6.3.2.6
   5-amino-1-(5-phospho-D-ribosyl)imidazole-4-carboxylate + L-Aspartate + ATP -> (S)-2-[5-Amino-1-(5-phospho-D-ribosyl)imidazole-4-carboxamido]succinate + ADP + H+ + Phosphate  (cytosol)
   Genes: M13_S155_k141_100_108 or M13_S155_k141_13_192

23. YUMP synthetase
   Alpha-D-Ribose 5-phosphate + Uracil <-> H2O + Pseudouridine 5 phosphate  (cytosol)
   Genes: M13_S155_k141_105_194

Subsystem: Purine and Pyrimidine Biosynthesis